Organism: Burkholderia cepacia GG4
Category: Metabolite Pathway / Metabolic
Propagated by homology from SMP0000925

Summary
The biosynthesis of folic acid begins as a product of purine nucleotides de novo biosynthesis pathway. Purine nucleotides are involved in a reaction with water through a GTP cyclohydrolase 1 protein complex, resulting in a hydrogen ion, formic acid and 7,8-dihydroneopterin 3-triphosphate. The latter compound is dephosphorylated through a dihydroneopterin triphosphate pyrophosphohydrolase resulting in the release of a pyrophosphate, hydrogen ion and 7,8-dihydroneopterin 3-phosphate. The latter product reacts with water spontaneously resulting in the release of a phosphate and a 7,8 -dihydroneopterin. 7,8 -dihydroneopterin reacts with a dihydroneopterin aldolase, releasing a glycoaldehyde and 6-hydroxymethyl-7,9-dihydropterin. Continuing, 6-hydroxymethyl-7,9-dihydropterin is phosphorylated with a ATP-driven 6-hydroxymethyl-7,8-dihydropterin pyrophosphokinase resulting in a (2-amino-4-hydroxy-7,8-dihydropteridin-6-yl)methyl diphosphate. Chorismate is metabolized by reacting with L-glutamine through a 4-amino-4-deoxychorismate synthase resulting in L-glutamic acid and 4-amino-4-deoxychorismate. The latter product is then catalyzed via an aminodeoxychorismate lyase resulting in pyruvic acid, hydrogen ion and p-aminobenzoic acid. (2-amino-4-hydroxy-7,8-dihydropteridin-6-yl)methyl diphosphate and p-aminobenzoic acid react with the help of a dihydropteroate synthase resulting in pyrophosphate and 7,8-dihydropteroic acid. This compound then reacts with L-glutamic acid through an ATP driven bifunctional folylpolyglutamate synthease / dihydrofolate synthease resulting in a 7,8-dihydrofolate monoglutamate. 7,8-dihydrofolate monoglutamate is then reduced via a NADPH mediated dihydrofolate reductase resulting in a tetrahydrofate which will continue and become a metabolite of the folate pathway

Pathway: Folate Biosynthesis (SMP0438247)